Draft network from ecol st: Folate Metabolism
Organism: Ralstonia pseudosolanacearum GMI1000
7 reactions and 8 genes.
The model file names no subsystems; reactions are grouped by the subsystem or pathway that their identifiers have in BiGG, VMH, KEGG or MetaCyc, so a group may be only a fragment of its pathway.

1. methenyltetrahydrofolate cyclohydrolase, EC 3.5.4.9
   5,10-Methenyltetrahydrofolate + H2O ⇌ 10-Formyltetrahydrofolate + H+  (cytosol)
   Genes: RSc1596

2. formyltetrahydrofolate deformylase, EC 3.5.1.10
   10-Formyltetrahydrofolate + H2O → Formate + H+ + 5,6,7,8-Tetrahydrofolate  (cytosol)
   Genes: RSc1873

3. formate-tetrahydrofolate ligase, EC 6.3.4.3
   5,6,7,8-Tetrahydrofolate + Formate + ATP → Phosphate + ADP + 10-Formyltetrahydrofolate  (cytosol)

4. Glycine Cleavage System, EC 1.4.4.2, 1.8.1.4, 2.1.2.10
   NAD+ + 5,6,7,8-Tetrahydrofolate + Glycine → Ammonium + 5,10-Methylenetetrahydrofolate + CO2 + NADH  (cytosol)
   Genes: RSc3293 and RSc3294 and RSc3295 and RSc1603

5. methylenetetrahydrofolate dehydrogenase (NADP), EC 1.5.1.5
   5,10-Methylenetetrahydrofolate + NADP+ ⇌ 5,10-Methenyltetrahydrofolate + NADPH  (cytosol)
   Genes: RSc1596

6. Tetrahydrofolate aminomethyltransferase, EC 2.1.2.10
   H2O + 5,10-Methenyltetrahydrofolate → H+ + 5-Formyltetrahydrofolate  (cytosol)
   Genes: RSc0729

7. 5,10-methylenetetrahydrofolate reductase (NADH), EC 1.5.1.20
   NADH + 5,10-Methylenetetrahydrofolate + 2 H+ → 5-Methyltetrahydrofolate + NAD+  (cytosol)
   Genes: RSc0091